One subsystem of AGORA2 Streptococcus agalactiae MRI Z1 211, a genome-scale metabolic model of Streptococcus agalactiae MRI Z1 211, version 2.01: 19 reactions and 24 genes.

- D-Arabinonate <-> 2-Dehydro-3-deoxy-D-xylonate + H2O in the cytosol. D-Arabinonate hydro-lyase, encoded by WP_001270881.1.
- L-arabinitol + NADP+ <-> L-arabinose + H+ + NADPH in the cytosol. L-arabinitol:NADP oxidoreductase (EC 1.1.1.21), encoded by SAG0159_RS112220.
- L-arabinose <-> L-Ribulose in the cytosol. L-arabinose isomerase (EC 5.3.1.4), encoded by SAG0159_RS113155 or SAG0159_RS112985 or WP_001294263.1.
- 2-Deoxy-D-gluconate + NAD+ <-> 3-Dehydro-2-deoxy-D-gluconate + H+ + NADH in the cytosol. 2-deoxy-D-gluconate 3-dehydrogenase, encoded by SAG0159_RS120030.
- D-gluconate + NAD+ <-> 5-Dehydro-D-gluconate + H+ + NADH in the cytosol. D-Gluconate:NAD+ 5-oxidoreductase, encoded by dhuD [WP_000139173.1].
- gamma-D-Galactonolactone + H2O <-> D-Galactonate + H+ in the cytosol. D-Galactono-1,4-lactone hydroxyacylhydrolase, encoded by WP_000240202.1.
- ATP + D-Galacturonate <-> ADP + D-Galacturonate 1-phosphate in the cytosol. ATP:D-galacturonate 1-phosphotransferase, encoded by udk [WP_001227823.1].
- D-glucuronate <-> D-Fructuronate in the cytosol. glucuronate isomerase (D-glucuronate) (EC 5.3.1.12), encoded by WP_000143790.1 or SAG0159_RS116940.
- D-Mannonate + NAD+ <-> D-Fructuronate + H+ + NADH in the cytosol. Mannonate oxidoreductase (EC 1.1.1.57), encoded by SAG0159_RS116950.
- D-Galacturonate <-> D-Tagaturonate in the cytosol. glucuronate isomerase (D-galacturonate) (EC 5.3.1.12), encoded by WP_000143790.1 or SAG0159_RS116940.
- D-Mannonate -> 2-Dehydro-3-deoxy-D-gluconate + H2O in the cytosol. D-mannonate hydrolyase (EC 4.2.1.8), encoded by WP_000426044.1 or SAG0159_RS116945.
- 2-Dehydro-3-deoxy-D-gluconate + ATP -> 2-Dehydro-3-deoxy-D-gluconate 6-phosphate + ADP + H+ in the cytosol. 2-dehydro-3-deoxygluconokinase (EC 2.7.1.178, 2.7.1.45), encoded by (SAG0159_RS120040 or SAG0159_RS116920) or SAG0159_RS117690.
- 2-Dehydro-3-deoxy-D-gluconate + NAD+ <-> 2,5-Diketo-3-deoxy-D-gluconate + H+ + NADH in the cytosol. 2-deoxy-D-gluconate 3-dehydrogenase, encoded by SAG0159_RS120030.
- L-Ribulose 5-phosphate <-> L-Xylulose 5-phosphate in the cytosol. L-ribulose-5-phosphate 3-epimerase (EC 5.1.3.22, 5.-.-.-), encoded by 1154874.3.1574_38.peg.
- L-Ribulose 5-phosphate <-> D-xylulose 5-phosphate(2-) in the cytosol. L-ribulose-phosphate 4-epimerase (EC 5.1.3.4), encoded by WP_001129973.1 or SAG0159_RS113795.
- L-Xylulose 1-phosphate -> Dihydroxyacetone phosphate + glycolaldehyde in the cytosol. Rhamnulose-1-phosphate aldolase (xylulose-1-phosphate) (EC 4.1.2.19), encoded by SAG0159_RS113740.
- Undecaprenyl phosphate + UDP-D-galactose(2-) <-> alpha-D-Galactosyl-diphosphoundecaprenol + UMP in the cytosol. UDP galactose:undecaprenyl-phosphate galactose phosphotransferase, encoded by SAG0159_RS120655.
- UDPglucose <-> H2O + UDP-4-dehydro-6-deoxy-D-glucose in the cytosol. UDP-glucose 4,6-hydro-lyase (UDP-4-dehydro-6-deoxy-D-glucose-forming), encoded by WP_000426044.1 or SAG0159_RS116945.
- aldehydo-D-xylose <-> D-xylulose in the cytosol. xylose isomerase (EC 5.3.1.5), encoded by SAG0159_RS119290 or QOR44_RS02235 [WP_000148892.1].

Subsystem: Pentose and glucuronate interconversions